One subsystem of SRR9205695.asm1 (Gibbons-Lab/2021_microbiome_course_data), a genome-scale metabolic model of an organism or community that the file does not name: 91 reactions and 77 genes.
The model file names no subsystems; reactions are grouped by the subsystem or pathway that their identifiers have in BiGG, VMH, KEGG or MetaCyc, so a group may be only a fragment of its pathway.

1. 4-aminobenzoate synthase, EC 4.1.3.38
   4-amino-4-deoxychorismate → 4-Aminobenzoate + H+ + Pyruvate  (cytosol)
   Genes: k141_44_104 or k141_54_6
   Rhea 16201, 16202; KEGG R05553; MetaNetX MNXR95436

2. Dihydropteroate synthase, EC 2.5.1.15
   4-Aminobenzoate + 6-hydroxymethyl-dihydropterin pyrophosphate → Dihydropteroate + Diphosphate  (cytosol)
   Genes: k141_26_65
   Rhea 19949, 19950; KEGG R03067; MetaNetX MNXR140085

3. Dihydrofolate synthase, EC 6.3.2.12, 6.3.2.17
   ATP + Dihydropteroate + L-Glutamate → ADP + 7,8-Dihydrofolate + H+ + Phosphate  (cytosol)
   Genes: k141_39_47
   Rhea 23584, 23585; KEGG R02237; MetaNetX MNXR140043

4. Dihydrofolate reductase, EC 1.5.1.3
   7,8-Dihydrofolate + H+ + NADPH ⇌ NADP+ + 5,6,7,8-Tetrahydrofolate  (cytosol)
   Genes: k141_26_65 or k141_4_133 or k141_4_134 or k141_52_57
   Rhea 15009, 15010; KEGG R00939; MetaNetX MNXR97401

5. 1-deoxy-D-xylulose 5-phosphate synthase, EC 2.2.1.7
   Glyceraldehyde 3-phosphate + H+ + Pyruvate → CO2 + 1-deoxy-D-xylulose 5-phosphate  (cytosol)
   Genes: k141_39_159
   Rhea 12605, 12606; KEGG R05636; MetaNetX MNXR97831

6. 1-deoxy-D-xylulose reductoisomerase, EC 1.1.1.267
   1-deoxy-D-xylulose 5-phosphate + H+ + NADPH → 2-C-methyl-D-erythritol 4-phosphate + NADP+  (cytosol)
   Genes: k141_26_79
   Rhea 13717, 13718; KEGG R05688; MetaNetX MNXR97830

7. 2-C-methyl-D-erythritol 4-phosphate cytidylyltransferase, EC 2.7.7.60
   2-C-methyl-D-erythritol 4-phosphate + CTP + H+ → 4-(cytidine 5'-diphospho)-2-C-methyl-D-erythritol + Diphosphate  (cytosol)
   Genes: k141_61_65
   Rhea 13429, 13430; KEGG R05633; MetaNetX MNXR96807

8. 4-(cytidine 5'-diphospho)-2-C-methyl-D-erythritol kinase, EC 2.7.1.148
   4-(cytidine 5'-diphospho)-2-C-methyl-D-erythritol + ATP → 2-phospho-4-(cytidine 5'-diphospho)-2-C-methyl-D-erythritol + ADP + H+  (cytosol)
   Genes: k141_61_48
   Rhea 18437, 18438; KEGG R05634; MetaNetX MNXR96558

9. 2-C-methyl-D-erythritol 2,4-cyclodiphosphate synthase, EC 4.6.1.12
   2-phospho-4-(cytidine 5'-diphospho)-2-C-methyl-D-erythritol → 2-C-methyl-D-erythritol 2,4-cyclodiphosphate + CMP  (cytosol)
   Genes: k141_54_55
   Rhea 23864, 23865; KEGG R05637; MetaNetX MNXR101424

10. 2C-methyl-D-erythritol 2,4 cyclodiphosphate dehydratase
   2-C-methyl-D-erythritol 2,4-cyclodiphosphate + NADH → 1-hydroxy-2-methyl-2-(E)-butenyl 4-diphosphate + H2O + NAD+  (cytosol)
   Genes: k141_39_126
   MetaNetX MNXR101448

11. 1-hydroxy-2-methyl-2-(E)-butenyl 4-diphosphate reductase (dmpp), EC 1.17.1.2
   1-hydroxy-2-methyl-2-(E)-butenyl 4-diphosphate + H+ + NADH → Dimethylallyl diphosphate + H2O + NAD+  (cytosol)
   Genes: k141_39_346 or k141_39_42
   MetaNetX MNXR97524

12. Dimethylallyltranstransferase, EC 2.5.1.1
   Dimethylallyl diphosphate + Isopentenyl diphosphate → Geranyl diphosphate + Diphosphate  (cytosol)
   Genes: k141_39_117 or k141_62_195
   Rhea 22408, 22409; KEGG R01658; MetaNetX MNXR97512

13. Geranyltranstransferase, EC 2.5.1.10
   Geranyl diphosphate + Isopentenyl diphosphate → Farnesyl diphosphate + Diphosphate  (cytosol)
   Genes: k141_34_16 or k141_39_117 or k141_62_195
   Rhea 19361, 19362; KEGG R02003; MetaNetX MNXR99634

14. Octaprenyl pyrophosphate synthase, EC 2.5.1.90
   Farnesyl diphosphate + 5 Isopentenyl diphosphate → All-trans-Octaprenyl diphosphate + 5 Diphosphate  (cytosol)
   Genes: k141_62_195
   Rhea 27798, 27799; KEGG R09248; MetaNetX MNXR102153

15. 1,4-dihydroxy-2-naphthoate octaprenyltransferase, EC 2.5.1.74
   1,4-Dihydroxy-2-naphthoate + H+ + All-trans-Octaprenyl diphosphate → 2-Demethylmenaquinol 8 + CO2 + Diphosphate  (cytosol)
   Genes: k141_37_71 and k141_62_185
   Rhea 30099, 30100; MetaNetX MNXR97408

16. S-adenosylmethione:2-demthylmenaquinole methyltransferase (menaquinone 8), EC 2.1.1.163
   2-Demethylmenaquinol 8 + S-Adenosyl-L-methionine → S-Adenosyl-L-homocysteine + H+ + Menaquinol 8  (cytosol)
   Genes: k141_62_88
   Rhea 30063, 30064; MetaNetX MNXR95819

17. Hydroxybenzoate octaprenyltransferase, EC 2.5.1.39
   4-Hydroxybenzoate + All-trans-Octaprenyl diphosphate → 3-Octaprenyl-4-hydroxybenzoate + Diphosphate  (cytosol)
   Genes: k141_37_71
   Rhea 27782, 27783; KEGG R05615; MetaNetX MNXR100566

18. Octaprenyl-hydroxybenzoate decarboxylase, EC 4.1.1.98
   3-Octaprenyl-4-hydroxybenzoate + H+ → 2-Octaprenylphenol + CO2  (cytosol)
   Genes: k141_61_106 or k141_62_185
   Rhea 27778, 27779; KEGG R04986; MetaNetX MNXR102201

19. 2-Octaprenylphenol hydroxylase
   2-Octaprenylphenol + 0.5 O2 → 2-Octaprenyl-6-hydroxyphenol  (cytosol)
   MetaNetX MNXR102203

20. Undecaprenyl diphosphate synthase, EC 2.5.1.31
   Farnesyl diphosphate + 8 Isopentenyl diphosphate + H+ → 8 Diphosphate + Undecaprenyl diphosphate  (cytosol)
   Genes: k141_34_16 or (k141_34_16 and k141_62_195)
   MetaNetX MNXR105043

21. 1-hydroxy-2-methyl-2-(E)-butenyl 4-diphosphate reductase (ipdp), EC 1.17.1.2
   1-hydroxy-2-methyl-2-(E)-butenyl 4-diphosphate + H+ + NADH → H2O + Isopentenyl diphosphate + NAD+  (cytosol)
   Genes: k141_39_346 or k141_39_42
   MetaNetX MNXR100874

22. Pyridoxine 5'-phosphate synthase
   1-deoxy-D-xylulose 5-phosphate + NAD+ + O-Phospho-4-hydroxy-L-threonine → CO2 + 2 H2O + H+ + NADH + Pyridoxine 5'-phosphate + Phosphate  (cytosol)
   Genes: k141_34_14 or k141_39_333
   MetaNetX MNXR102439

23. Pyridoxine 5'-phosphate oxidase (anaerboic
   NAD+ + Pyridoxine 5'-phosphate → H+ + NADH + Pyridoxal 5'-phosphate  (cytosol)
   MetaNetX MNXR102437

24. D-alanine transaminase
   D-Alanine + Pyridoxal 5'-phosphate → Pyridoxamine 5'-phosphate + Pyruvate  (cytosol)
   Genes: k141_52_58
   Rhea 28562, 28563; KEGG R01147; MetaNetX MNXR95697

25. Alanine transaminase
   L-Alanine + Pyridoxal 5'-phosphate → Pyridoxamine 5'-phosphate + Pyruvate  (cytosol)
   Genes: k141_52_58
   Rhea 30023, 30024; MetaNetX MNXR95699

26. Thiazole phosphate synthesis
   ATP + L-Cysteine + 1-deoxy-D-xylulose 5-phosphate + L-Tyrosine → 4-Hydroxy-benzyl alcohol + 4-Methyl-5-(2-phosphoethyl)-thiazole + L-Alanine + AMP + CO2 + H2O + H+ + Diphosphate  (cytosol)
   MetaNetX MNXR104858

27. Thiamine-phosphate diphosphorylase, EC 2.5.1.3
   2-Methyl-4-amino-5-hydroxymethylpyrimidine diphosphate + 4-Methyl-5-(2-phosphoethyl)-thiazole + H+ → Diphosphate + Thiamin monophosphate  (cytosol)
   Rhea 22328, 22329; KEGG R03223; MetaNetX MNXR104908

28. Thiamine-phosphate kinase, EC 2.7.4.16
   ATP + Thiamin monophosphate → ADP + Thiamine diphosphate  (cytosol)
   Genes: k141_16_55 or k141_39_353 or k141_45_7
   Rhea 15913, 15914; KEGG R00617; MetaNetX MNXR104907

29. Thiamin pyrophosphatase, EC 3.6.1.-, 3.6.1.15
   H2O + Thiamine diphosphate → H+ + Phosphate + Thiamin monophosphate  (cytosol)
   Genes: k141_44_89
   Rhea 27998, 27999; KEGG R00615; MetaNetX MNXR104756

30. S-adenosylmethione:2-demethylmenaquinone methyltransferase
   2-Demethylmenaquinone 8 + S-Adenosyl-L-methionine → S-Adenosyl-L-homocysteine + H+ + Menaquinone 8  (cytosol)
   Genes: k141_62_88
   MetaNetX MNXR95823

31. L-aspartate oxidase
   L-Aspartate + Menaquinone 8 → H+ + Iminoaspartate + Menaquinol 8  (cytosol)
   Genes: k141_39_376
   Rhea 29191, 29192; MetaNetX MNXR96092

32. Quinolinate synthase, EC 2.5.1.72
   Dihydroxyacetone phosphate + Iminoaspartate → 2 H2O + Phosphate + Quinolinate  (cytosol)
   Genes: k141_44_101
   Rhea 25888, 25889; KEGG R04292; MetaNetX MNXR103400

33. Nicotinate-nucleotide diphosphorylase (carboxylating), EC 2.4.2.19
   2 H+ + 5-Phospho-alpha-D-ribose 1-diphosphate + Quinolinate → CO2 + Nicotinate D-ribonucleotide + Diphosphate  (cytosol)
   Genes: k141_4_9
   Rhea 12733, 12734; KEGG R03348; MetaNetX MNXR101980

34. Aspartate 1-decarboxylase, EC 4.1.1.11, 4.1.1.15
   L-Aspartate + H+ → Beta-Alanine + CO2  (cytosol)
   Genes: k141_26_155 or k141_61_73
   Rhea 19497, 19498; KEGG R00489; MetaNetX MNXR96077

35. Pantothenate synthase, EC 6.3.2.1
   Beta-Alanine + ATP + (R)-Pantoate → AMP + H+ + (R)-Pantothenate + Diphosphate  (cytosol)
   Genes: k141_61_72
   Rhea 10912, 10913; KEGG R02473; MetaNetX MNXR102345

36. Pantothenate kinase, EC 2.7.1.33
   ATP + (R)-Pantothenate → D-4'-Phosphopantothenate + ADP + H+  (cytosol)
   Genes: k141_61_119
   Rhea 16373, 16374; KEGG R03018; MetaNetX MNXR103050

37. Phosphopantothenate-cysteine ligase, EC 6.3.2.5
   D-4'-Phosphopantothenate + CTP + L-Cysteine → N-((R)-4-Phosphopantothenoyl)-L-cysteine + CMP + H+ + Diphosphate  (cytosol)
   Genes: k141_39_394
   Rhea 19397, 19398; KEGG R04231; MetaNetX MNXR103119

38. Phosphopantothenoylcysteine decarboxylase, EC 4.1.1.36
   N-((R)-4-Phosphopantothenoyl)-L-cysteine + H+ → CO2 + Pantetheine 4'-phosphate  (cytosol)
   Genes: k141_39_394
   Rhea 16793, 16794; KEGG R03269; MetaNetX MNXR103098

39. Pantetheine-phosphate adenylyltransferase, EC 2.7.7.3
   ATP + H+ + Pantetheine 4'-phosphate → Dephospho-CoA + Diphosphate  (cytosol)
   Genes: k141_60_53
   Rhea 19801, 19802; KEGG R03035; MetaNetX MNXR95892

40. Dephospho-CoA kinase, EC 2.7.1.24
   ATP + Dephospho-CoA → ADP + CoA + H+  (cytosol)
   Genes: k141_26_64
   Rhea 18245, 18246; KEGG R00130; MetaNetX MNXR97762

41. L-aspartate oxidase
   L-Aspartate + Ubiquinone-8 → H+ + Iminoaspartate + Ubiquinol-8  (cytosol)
   Genes: k141_39_376
   Rhea 28683, 28684; MetaNetX MNXR96091

42. L-aspartate oxidase, EC 1.5.99
   L-Aspartate + Fumarate → H+ + Iminoaspartate + Succinate  (cytosol)
   Genes: k141_39_376
   Rhea 30043, 30044; MetaNetX MNXR96093

43. L-aspartate oxidase, EC 1.4.3.16
   L-Aspartate + O2 → Hydrogen peroxide + H+ + Iminoaspartate  (cytosol)
   Genes: k141_39_376
   Rhea 25876, 25877; KEGG R00481; MetaNetX MNXR96094

44. Chorismate pyruvate lyase, EC 4.1.3.40
   Chorismate → 4-Hydroxybenzoate + Pyruvate  (cytosol)
   Rhea 16505, 16506; KEGG R01302; MetaNetX MNXR96711

45. 3,4-Dihydroxy-2-butanone-4-phosphate synthase, EC 4.1.99.12
   D-Ribulose 5-phosphate → 3,4-dihydroxy-2-butanone 4-phosphate + Formate  (cytosol)
   Genes: k141_37_144
   KEGG R07281; MetaNetX MNXR97178

46. Riboflavin synthase, EC 2.5.1.78, 2.5.1.9
   4-(1-D-Ribitylamino)-5-aminouracil + 3,4-dihydroxy-2-butanone 4-phosphate → 6,7-Dimethyl-8-(1-D-ribityl)lumazine + 2 H2O + Phosphate  (cytosol)
   Genes: k141_39_308 or k141_61_33 or (k141_39_308 and k141_61_33)
   KEGG R04457; MetaNetX MNXR97501

47. Riboflavin synthase, EC 2.5.1.9
   2 6,7-Dimethyl-8-(1-D-ribityl)lumazine → 4-(1-D-Ribitylamino)-5-aminouracil + Riboflavin C17H20N4O6  (cytosol)
   Genes: k141_39_308 or k141_61_33 or (k141_39_308 and k141_61_33)
   Rhea 20772, 20773; KEGG R00066; MetaNetX MNXR103430

48. Riboflavin kinase, EC 2.7.1.26
   ATP + Riboflavin C17H20N4O6 → ADP + FMN C17H19N4O9P + H+  (cytosol)
   Genes: k141_37_28 or k141_61_76
   Rhea 14357, 14358; KEGG R00549; MetaNetX MNXR103429

49. FMN adenylyltransferase, EC 2.7.7.2
   ATP + FMN C17H19N4O9P + H+ → FAD + Diphosphate  (cytosol)
   Genes: k141_37_28 or k141_61_76
   Rhea 17237, 17238; KEGG R00161; MetaNetX MNXR95501

50. FMN reductase, EC 1.5.1.-, 1.5.1.36, 1.5.1.39, 1.5.1.41, 1.5.1.42
   FMN C17H19N4O9P + H+ + NADH → Reduced FMN + NAD+  (cytosol)
   Genes: k141_62_83
   Rhea 21620, 21621; KEGG R05705; MetaNetX MNXR99607

51. FMN reductase, EC 1.5.1.-, 1.5.1.38, 1.5.1.39
   FMN C17H19N4O9P + H+ + NADPH → Reduced FMN + NADP+  (cytosol)
   Genes: k141_37_111 or k141_62_83
   Rhea 21624, 21625; KEGG R05706; MetaNetX MNXR99597

52. Erythrose 4-phosphate dehydrogenase, EC 1.2.1.72
   D-Erythrose 4-phosphate + H2O + NAD+ ⇌ 4-Phospho-D-erythronate + 2 H+ + NADH  (cytosol)
   Genes: k141_39_494
   Rhea 12056, 12057; KEGG R01825; MetaNetX MNXR97842

53. Erythronate 4-phosphate (4per) dehydrogenase, EC 1.1.1.290
   4-Phospho-D-erythronate + NAD+ ⇌ H+ + NADH + 2-Oxo-3-hydroxy-4-phosphobutanoate  (cytosol)
   Genes: k141_37_116 or k141_4_182
   Rhea 18829, 18830; KEGG R04210; MetaNetX MNXR102495

54. O-Phospho-4-hydroxy-L-threonine:2-oxoglutarate aminotransferase, EC 2.6.1.52
   L-Glutamate + 2-Oxo-3-hydroxy-4-phosphobutanoate ⇌ 2-Oxoglutarate + O-Phospho-4-hydroxy-L-threonine  (cytosol)
   Genes: k141_37_159
   Rhea 16573, 16574; KEGG R05085; MetaNetX MNXR102169

55. 2-succinyl-5-enolpyruvyl-6-hydroxy-3-cyclohexene-1-carboxylate synthase, EC 2.2.1.9
   2-Oxoglutarate + H+ + Isochorismate → 2-succinyl-5-enolpyruvyl-6-hydroxy-3-cyclohexene-1-carboxylate + CO2  (cytosol)
   Rhea 25593, 25594; KEGG R08165; MetaNetX MNXR104329

56. 2-succinyl-6-hydroxy-2,4-cyclohexadiene 1-carboxylate synthase, EC 4.2.99.20
   2-succinyl-5-enolpyruvyl-6-hydroxy-3-cyclohexene-1-carboxylate → 2-Succinyl-6-hydroxy-2,4-cyclohexadiene-1-carboxylate + Pyruvate  (cytosol)
   Genes: k141_34_25
   Rhea 25597, 25598; KEGG R08166; MetaNetX MNXR111742

57. O-succinylbenzoate-CoA synthase, EC 4.2.1.113
   2-Succinyl-6-hydroxy-2,4-cyclohexadiene-1-carboxylate → H2O + O-Succinylbenzoate  (cytosol)
   Rhea 10196, 10197; KEGG R04031; MetaNetX MNXR108605

58. O-succinylbenzoate-CoA ligase, EC 6.2.1.26
   ATP + CoA + O-Succinylbenzoate → AMP + Diphosphate + O-Succinylbenzoyl-CoA  (cytosol)
   Genes: k141_37_73
   Rhea 17009, 17010; KEGG R04030; MetaNetX MNXR104612

59. Naphthoate synthase, EC 4.1.3.36
   O-Succinylbenzoyl-CoA → CoA + 1,4-Dihydroxy-2-naphthoate  (cytosol)
   Rhea 15525, 15526; KEGG R04150; MetaNetX MNXR102012

60. 4-Hydroxy-L-threonine synthase, EC 4.2.3.1
   H2O + O-Phospho-4-hydroxy-L-threonine → 4-Hydroxy-L-threonine + Phosphate  (cytosol)
   Genes: k141_22_30
   Rhea 30659, 30660; KEGG R05086; MetaNetX MNXR95024

61. GDP diphosphokinase, EC 2.7.6.5
   ATP + GDP → AMP + H+ + Guanosine 3',5'-bis(diphosphate)  (cytosol)
   Genes: k141_37_195 or k141_62_141
   Rhea 28098, 28099; MetaNetX MNXR100088

62. Guanosine-3',5'-bis(diphosphate) 3'-diphosphatase, EC 3.1.7.2
   H2O + Guanosine 3',5'-bis(diphosphate) → GDP + Diphosphate  (cytosol)
   Genes: k141_37_195 or k141_37_63
   Rhea 14253, 14254; KEGG R00336; MetaNetX MNXR103109

63. Glutathione oxidoreductase, EC 1.8.1.7
   Oxidized glutathione + H+ + NADPH ⇌ 2 Reduced glutathione + NADP+  (cytosol)
   Genes: k141_9_1
   Rhea 11740, 11741; KEGG R00115; MetaNetX MNXR100098

64. Glutathione hydralase (periplasmic), EC 3.4.19.13
   Reduced glutathione + H2O → Cys Gly + L-Glutamate  (periplasm)
   Rhea 28807, 28808; KEGG R00494; MetaNetX MNXR100136

65. GTP cyclohydrolase I, EC 3.5.4.16
   GTP + H2O → 2-Amino-4-hydroxy-6-(erythro-1,2,3-trihydroxypropyl)dihydropteridine triphosphate + Formate + H+  (cytosol)
   Genes: k141_44_90
   Rhea 17473, 17474; KEGG R00424; MetaNetX MNXR100453

66. Dihydroneopterin triphosphate pyrophosphatase, EC 3.6.1.67
   2-Amino-4-hydroxy-6-(erythro-1,2,3-trihydroxypropyl)dihydropteridine triphosphate + H2O → Dihydroneopterin monophosphate + H+ + Diphosphate  (cytosol)
   Genes: k141_16_20 or k141_39_93 or k141_4_214
   Rhea 25302, 25303; KEGG R04638; MetaNetX MNXR97680

67. Dihydroneopterin monophosphate dephosphorylase, EC 3.6.1.-
   Dihydroneopterin monophosphate + H2O → Dihydroneopterin + Phosphate  (cytosol)
   Genes: k141_16_20 or k141_39_93 or k141_45_44 or k141_4_214
   Rhea 25306, 25307; KEGG R04621; MetaNetX MNXR126238

68. Dihydroneopterin aldolase reversible, EC 4.1.2.25
   Dihydroneopterin ⇌ 6-hydroxymethyl dihydropterin + Glycolaldehyde  (cytosol)
   Genes: k141_40_1
   Rhea 10540, 10541; KEGG R03504; MetaNetX MNXR125603

69. 6-hydroxymethyl-dihydropterin pyrophosphokinase, EC 2.7.6.3
   6-hydroxymethyl dihydropterin + ATP → 6-hydroxymethyl-dihydropterin pyrophosphate + AMP + H+  (cytosol)
   Genes: k141_44_162
   Rhea 11412, 11413; KEGG R03503; MetaNetX MNXR100694

70. GTP cyclohydrolase II (25drapp), EC 3.5.4.25
   GTP + 3 H2O → 2,5-Diamino-6-(ribosylamino)-4-(3H)-pyrimidinone 5'-phosphate + Formate + 2 H+ + Diphosphate  (cytosol)
   Genes: k141_37_144
   Rhea 23704, 23705; KEGG R00425; MetaNetX MNXR100455

71. Diaminohydroxyphosphoribosylaminopryrimidine deaminase (25drapp), EC 3.5.4.26
   2,5-Diamino-6-(ribosylamino)-4-(3H)-pyrimidinone 5'-phosphate + H2O + H+ → 5-Amino-6-(5'-phosphoribosylamino)uracil + Ammonium  (cytosol)
   Rhea 21868, 21869; KEGG R03459; MetaNetX MNXR97435

72. 5-amino-6-(5-phosphoribosylamino)uracil reductase, EC 1.1.1.193
   5-Amino-6-(5'-phosphoribosylamino)uracil + H+ + NADPH → 5-Amino-6-(5'-phosphoribitylamino)uracil + NADP+  (cytosol)
   Genes: k141_35_35
   Rhea 17845, 17846; KEGG R03458; MetaNetX MNXR95898

73. Pyrimidine phosphatase, EC 3.1.3.-, 3.1.3.104
   5-Amino-6-(5'-phosphoribitylamino)uracil + H2O → 4-(1-D-Ribitylamino)-5-aminouracil + Phosphate  (cytosol)
   Genes: k141_39_308 and k141_61_33
   Rhea 25197, 25198; KEGG R07280; MetaNetX MNXR96145

74. GTP diphosphokinase, EC 2.7.6.5
   ATP + GTP → AMP + Guanosine 3'-diphosphate 5'-triphosphate + H+  (cytosol)
   Genes: k141_37_195 or k141_62_141
   Rhea 22088, 22089; KEGG R00429; MetaNetX MNXR100457

75. Guanosine 3'-diphosphate 5'-triphosphate 3'-diphosphatase, EC 3.1.7.2
   Guanosine 3'-diphosphate 5'-triphosphate + H2O → GTP + Diphosphate  (cytosol)
   Genes: k141_37_195 or k141_37_63
   Rhea 33055, 33056; MetaNetX MNXR100094

76. Isochorismate synthase, EC 5.4.4.2
   Chorismate ⇌ Isochorismate  (cytosol)
   Rhea 18985, 18986; KEGG R01717; MetaNetX MNXR100784

77. L threonine kinase, EC 2.7.1.177
   ATP + L-Threonine → ADP + H+ + L-Threonine O-3-phosphate  (cytosol)
   Genes: k141_37_217
   Rhea 33707, 33708; KEGG R06531; MetaNetX MNXR101251

78. 3-methyl-2-oxobutanoate hydroxymethyltransferase, EC 2.1.2.11
   3-Methyl-2-oxobutanoate + H2O + 5,10-Methylenetetrahydrofolate → 2-Dehydropantoate + 5,6,7,8-Tetrahydrofolate  (cytosol)
   Genes: k141_45_31
   Rhea 11824, 11825; KEGG R01226; MetaNetX MNXR101702

79. 2-dehydropantoate 2-reductase, EC 1.1.1.169
   2-Dehydropantoate + H+ + NADPH → NADP+ + (R)-Pantoate  (cytosol)
   Genes: k141_22_35
   Rhea 16233, 16234; KEGG R02472; MetaNetX MNXR97779

80. NAD diphosphatase, EC 3.6.1.22, 3.6.1.9
   H2O + NAD+ → AMP + 2 H+ + NMN  (cytosol)
   Genes: k141_26_109 or k141_33_3
   Rhea 11800, 11801; KEGG R00103; MetaNetX MNXR101861

81. Nicotinamide-nucleotide adenylyltransferase, EC 2.7.7.1, 2.7.7.18
   ATP + H+ + NMN → NAD+ + Diphosphate  (cytosol)
   Genes: k141_37_162
   Rhea 21360, 21361; KEGG R00137; MetaNetX MNXR95841

82. Nicotinamide-nucleotide amidase, EC 3.5.1.42
   H2O + NMN → Ammonium + Nicotinate D-ribonucleotide  (cytosol)
   Genes: k141_4_184
   Rhea 12400, 12401; KEGG R02322; MetaNetX MNXR101969

83. NAD kinase, EC 2.7.1.23
   ATP + NAD+ → ADP + H+ + NADP+  (cytosol)
   Genes: k141_34_15
   Rhea 18629, 18630; KEGG R00104; MetaNetX MNXR101882

84. NAD nucleosidase, EC 3.2.2.5, 3.2.2.6, 3.5.1.-
   H2O + NAD+ → ADPribose + H+ + Nicotinamide  (cytosol)
   Rhea 16301, 16302; KEGG R00102; MetaNetX MNXR101888

85. NAD synthase (nh3), EC 6.3.1.5, 6.3.5.1
   ATP + Deamino-NAD+ + Ammonium → AMP + H+ + NAD+ + Diphosphate  (cytosol)
   Genes: k141_16_44 or k141_9_35
   Rhea 21188, 21189; KEGG R00189; MetaNetX MNXR101897

86. Ribosylnicotinamide kinase, EC 2.7.1.22
   ATP + N Ribosylnicotinamide → ADP + H+ + NMN  (cytosol)
   Rhea 14017, 14018; KEGG R02324; MetaNetX MNXR104069

87. 4-amino-2-methyl-5-phosphomethylpyrimidine synthetase
   5-amino-1-(5-phospho-D-ribosyl)imidazole + H2O + NAD+ → 4-Amino-2-methyl-5-phosphomethylpyrimidine + 2 Formate + 3 H+ + NADH  (cytosol)
   MetaNetX MNXR142626

88. Phosphomethylpyrimidine kinase, EC 2.7.4.7
   4-Amino-2-methyl-5-phosphomethylpyrimidine + ATP → 2-Methyl-4-amino-5-hydroxymethylpyrimidine diphosphate + ADP  (cytosol)
   MetaNetX MNXR143305

89. Glutamyl-tRNA reductase, EC 1.2.1.70
   L-Glutamyl-tRNA(Glu) + H+ + NADPH → L-Glutamate 1-semialdehyde + NADP+ + TRNA (Glu)  (cytosol)
   KEGG R04109; MetaNetX MNXR100294

90. GSEALD
   L-Glutamate 1-semialdehyde + H2O + NADP+ → L-Glutamate + 2 H+ + NADPH  (cytosol)

91. Glutamyl-tRNA synthetase, EC 6.1.1.17, 6.1.1.24
   ATP + L-Glutamate + TRNA (Glu) → AMP + L-Glutamyl-tRNA(Glu) + Diphosphate  (cytosol)
   Genes: k141_45_34 or k141_50_4
   KEGG R05578; MetaNetX MNXR100295

Genes: k141_22_30, k141_44_104, k141_54_6, k141_52_58, k141_62_88, k141_35_35, k141_26_155, k141_61_73, k141_39_376, k141_61_48, k141_37_144, k141_26_65, k141_4_133, k141_4_134, k141_52_57, k141_39_47, k141_37_71, k141_62_185, k141_40_1, k141_39_117, k141_62_195, k141_39_346, k141_39_42, k141_16_20, k141_39_93, k141_45_44, k141_4_214, k141_26_64, k141_22_35, k141_26_79, k141_39_159, k141_39_494, k141_37_28, k141_61_76, k141_62_83, k141_37_111, k141_37_195, k141_62_141, k141_37_63, k141_45_34, k141_50_4, k141_34_16, k141_9_1, k141_44_90, k141_44_162, k141_37_217, k141_39_126, k141_54_55, k141_61_65, k141_45_31, k141_26_109, k141_33_3, k141_34_15, k141_16_44, k141_9_35, k141_37_162, k141_4_184, k141_4_9, k141_37_159, k141_61_106, k141_61_72, k141_34_14, k141_39_333, k141_37_116, k141_4_182, k141_39_308, k141_61_33, k141_61_119, k141_39_394, k141_60_53, k141_44_101, k141_34_25, k141_37_73, k141_44_89, k141_16_55, k141_39_353, k141_45_7

Subsystem: Cofactor and Prosthetic Group Biosynthesis